One subsystem of 1812935.7 (emmamglass/ProbioticsAndWomensHealth), a genome-scale metabolic model of Enterobacter roggenkampii: 38 reactions and 52 genes.
The model file names no subsystems; reactions are grouped by the subsystem or pathway that their identifiers have in BiGG, VMH, KEGG or MetaCyc, so a group may be only a fragment of its pathway.
Identifiers like ssyi:EKG83_28255 are KEGG genes, often of other species, which seem to stand in for this genome's matching genes.

- L-Homoserine + Succinyl-CoA => O-Succinyl-L-homoserine + CoA in the cytosol. Homoserine O-Succinyltransferase (EC 2.3.1.46), encoded by ssyi:EKG83_28255 or ern:BFV67_01125.
- H2O + O-Succinyl-L-homoserine => NH3 + Succinate + H+ + 2-Oxobutyrate in the cytosol. METBALT-RXN (EC 2.5.1.48, 4.3.1.-), encoded by ern:BFV67_21605.
- L-Cysteine + O-Succinyl-L-homoserine => Succinate + H+ + (2R)-2-azaniumyl-4-{[(2R)-2-azaniumyl-2-carboxylatoethyl]sulfanyl}butanoate in the cytosol. O-Succinylhomoserine (Thiol)-Lyase (EC 2.5.1.48, 4.2.99.9), encoded by ern:BFV67_21605.
- (2R)-2-azaniumyl-4-{[(2R)-2-azaniumyl-2-carboxylatoethyl]sulfanyl}butanoate + H2O => NH3 + Pyruvate + Homocysteine in the cytosol. Beta-cystathionase (EC 4.4.1.8), encoded by ern:BFV67_18535 or tta:Theth_1508 or ern:BFV67_09225.
- L-Cystine + H2O <=> Thiocysteine + NH3 + Pyruvate in the cytosol. L-Cystine L-Cysteine-Lyase (Deaminating) (EC 4.4.1.1, 4.4.1.8), encoded by ern:BFV67_18535 or tta:Theth_1508 or ern:BFV67_09225 or ern:BFV67_08915.
- Mercaptopyruvate + Sulfite <=> Pyruvate + H2S2O3 in the cytosol. 3-Mercaptopyruvate:cyanide sulfurtransferase (EC 2.8.1.2), encoded by afri:E3E15_07200 or ipo:Ilyop_2771 or ern:BFV67_16395.
- H2S2O3 + O-Acetyl-L-serine <=> S-sulfocysteine + Acetate + H+ in the cytosol. O3-Acetyl-L-serine acetate-lyase (adding hydrogen sulfide) (EC 2.5.1.47, 2.5.1.48), encoded by ern:BFV67_15950.
- Homocysteine + 5-Methyltetrahydrofolate <=> L-Methionine + Tetrahydrofolate in the cytosol. 5-Methyltetrahydrofolate:L-homocysteine S-methyltransferase (EC 2.1.1.13), encoded by ern:BFV67_01150 or daa:AKL17_2636.
- H2O + L-Methionine + trdox <=> L-Methionine S-oxide + trdrd in the cytosol. L-methionine:oxidized-thioredoxin S-oxidoreductase (EC 1.8.4.13, 1.8.4.14), encoded by eau:DI57_05665.
- H2O + ATP + L-Methionine => Phosphate + PPi + S-Adenosyl-L-methionine + H+ in the cytosol. Methionine Adenosyltransferase (EC 2.5.1.6), encoded by ern:BFV67_18215.
- DNA cytosine + S-Adenosyl-L-methionine <=> DNA 5-methylcytosine + S-Adenosyl-homocysteine + H+ in the cytosol. DNA (cytosine-5-)-methyltransferase (EC 2.1.1.37), encoded by ern:BFV67_15010 or gle:CJD39_08640 or plh:VT85_23895 or amij:EQM06_00700 or pdis:D8B20_10220 or echg:FY206_05140 or sgq:SGLAD_v1c04160 or dit:C3V38_08255 or ern:BFV67_13830 or azi:AzCIB_0130.
- H2O + S-Adenosyl-homocysteine <=> S-Ribosylhomocysteine + Adenine in the cytosol. S-Adenosyl-L-homocysteine homocysteinylribohydrolase (EC 3.2.2.9), encoded by ern:BFV67_03815.
- methylthioribose-1-phosphate + Adenine => Phosphate + 5-Methylthioadenosine in the cytosol. S-Methyl-5'-Thioadenosine:Phosphate S-Methyl-5-Thio-Alpha-D-Ribosyl-Transferase (EC 2.4.2.28), encoded by thef:E1B22_09150.
- Putrescine + S-Adenosylmethioninamine <=> H+ + 5-Methylthioadenosine + Spermidine in the cytosol. Putrescine Aminopropyltransferase (EC 2.5.1.16), encoded by ern:BFV67_03665.
- Spermine + H+ + 5-Methylthioadenosine <=> Spermidine + S-Adenosylmethioninamine in the cytosol. S-Adenosylmethioninamine:Spermidine 3-Aminopropyltransferase (EC 2.5.1.16, 2.5.1.22), encoded by ern:BFV67_03665.
- H2O + 5-Methylthioadenosine <=> 5-Methylthio-D-ribose + Adenine in the cytosol. 5'-methylthioadenosine nucleosidase (EC 3.2.2.16, 3.2.2.9), encoded by ern:BFV67_03815.
- ATP + 5-Methylthio-D-ribose => ADP + H+ + methylthioribose-1-phosphate in the cytosol. ATP:S5-methyl-5-thio-D-ribose 1-phosphotransferase (EC 2.7.1.100), encoded by ern:BFV67_05575.
- methylthioribose-1-phosphate <=> methylthioribulose-1-phosphate in the cytosol. 5-Methylthio-5-deoxy-D-ribose-1-phosphate ketol-isomerase (EC 5.3.1.23), encoded by ern:BFV67_05580.
- methylthioribulose-1-phosphate => 2,3-diketo5-methylthio-1-phosphopentane + H2O in the cytosol. S-Methyl-5-thio-D-ribulose-1-phosphate hydro-lyase (EC 4.2.1.109), encoded by ern:BFV67_05605.
- 2,3-diketo5-methylthio-1-phosphopentane + H2O => 1,2-dihydroxy-3-keto-5-methylthiopentene + Phosphate in the cytosol. 5-(Methylthio)-2,3-Dioxopentyl-Phosphate Phosphohydrolase (Isomerizing) (EC 3.1.3.77), encoded by ern:BFV67_05600.
- O2 + 1,2-dihydroxy-3-keto-5-methylthiopentene => Formate + 2 H+ + 4-methylthio 2-oxobutyrate in the cytosol. 1,2-Dihydroxy-5-(Methylthio)Pent-1-En-3-One:Oxygen Oxidoreductase (EC 1.13.11.54), encoded by ern:BFV67_05595.
- L-Glutamate + 4-methylthio 2-oxobutyrate <=> 2-Oxoglutarate + L-Methionine in the cytosol. 2-keto-4-methylthiobutyrate transamination (EC 2.6.1.5, 2.6.1.57), encoded by ern:BFV67_01520.
- L-Cysteate + 2-Oxoglutarate <=> L-Glutamate + 3-Sulfopyruvate in the cytosol. L-Cysteate:2-oxoglutarate aminotransferase (EC 2.6.1.1), encoded by ern:BFV67_07285.
- 3-Sulfinoalanine + 2-Oxoglutarate <=> 3-Sulfinopyruvate + L-Glutamate in the cytosol. 3-Sulfino-L-Alanine:2-Oxoglutarate Aminotransferase (EC 2.6.1.1), encoded by ern:BFV67_07285.
- L-Glutamate + Mercaptopyruvate <=> 2-Oxoglutarate + L-Cysteine in the cytosol. CGT (EC 2.6.1.1, 2.6.1.3), encoded by ern:BFV67_07285.
- H2O + L-Cysteine => NH3 + Pyruvate + H+ + H2S in the cytosol. L-Cysteine Hydrogen-Sulfide-Lyase (Deaminating; Pyruvate-Forming) (EC 4.1.99.1, 4.4.1.1, 4.4.1.28), encoded by ern:BFV67_18535 or tta:Theth_1508 or ern:BFV67_09225 or mvu:Metvu_0638 or ern:BFV67_08915.
- H2S + O-Acetyl-L-homoserine => Homocysteine + Acetate in the cytosol. O-Acetyl-L-Homoserine:Hydrogen Sulfide S-(3-Amino-3-Carboxypropyl)Transferase (EC 2.5.1.49, 4.2.99.10), encoded by mgy:MGMSRv2__0393.
- Homocysteine + 5-Methyltetrahydropteroyltri-L-glutamate => L-Methionine + Tetrahydropteroyltri-L-glutamate in the cytosol. 5-Methyltetrahydropteroyltriglutamate---Homocysteine S-Methyltransferase (EC 2.1.1.14), encoded by ern:BFV67_10120 or ern:BFV67_21165 or ern:BFV67_10490.
- S-Adenosyl-L-methionine + Homocysteine => S-Adenosyl-homocysteine + L-Methionine + H+ in the cytosol. S-Adenosyl-L-methionine:L-homocysteine S-methyltransferase (EC 2.1.1.10), encoded by ern:BFV67_04330.
- H2S + O-Acetyl-L-serine => Acetate + L-Cysteine in the cytosol. Cysteine Synthase (EC 2.5.1.47, 2.5.1.65), encoded by ern:BFV67_15925 or ern:BFV67_04750 or pfla:Pflav_073950.
- L-Cysteine + O-Acetyl-L-homoserine => Acetate + H+ + Cystathionine in the cytosol. O-Acetyl-L-Homoserine Succinate-Lyase (Adding Cysteine) (EC 2.5.1.48), encoded by ern:BFV67_21605.
- (2R)-3-Sulfolactate + NAD <=> 3-Sulfopyruvate + NADH + H+ in the cytosol. (R)-2-hydroxyacid:NAD+ oxidoreductase (EC 1.1.1.272, 1.1.1.337), encoded by ern:BFV67_19740.
- S-Ribosylhomocysteine => N-(3-Oxododecanoyl)homoserine lactone + Homocysteine in the cytosol. S-(5-deoxy-D-ribos-5-yl)-L-homocysteine homocysteine-lyase[(4S)-4,5-dihydroxypentan-2,3-dione-forming] (EC 4.4.1.21), encoded by eec:EcWSU1_03502.
- S-Adenosyl-L-methionine + H+ => S-Adenosylmethioninamine + CO2 in the cytosol. Adenosylmethionine Decarboxylase (EC 4.1.1.50), encoded by ern:BFV67_03660.
- Acetyl-CoA + L-Homoserine => O-Acetyl-L-homoserine + CoA in the cytosol. Acetyl-CoA:L-homoserine O-acetyltransferase (EC 2.3.1.31), encoded by ssyi:EKG83_28255 or ern:BFV67_01125.
- L-Serine + Acetyl-CoA <=> CoA + O-Acetyl-L-serine in the cytosol. Serine Acetyltransferase (EC 2.3.1.30), encoded by pph:Ppha_1012 or ecln:ECNIH4_00850.
- D-Cysteine + H2O => NH3 + Pyruvate + H+ + H2S in the cytosol. D-Cysteine Desulfhydrase (EC 4.4.1.15), encoded by ern:BFV67_13660.
- L-Serine <=> Dehydroalanine + H2O in the cytosol. L-Serine hydro-lyase (deaminating) (EC 4.3.1.17), encoded by ern:BFV67_17665 or ern:BFV67_13095.

Genes: ssyi:EKG83_28255, ern:BFV67_01125, mgy:MGMSRv2__0393, pph:Ppha_1012, ecln:ECNIH4_00850, ern:BFV67_13660, ern:BFV67_15010, gle:CJD39_08640, plh:VT85_23895, amij:EQM06_00700, pdis:D8B20_10220, echg:FY206_05140, sgq:SGLAD_v1c04160, dit:C3V38_08255, ern:BFV67_13830, azi:AzCIB_0130, ern:BFV67_01150, daa:AKL17_2636, ern:BFV67_18535, tta:Theth_1508, ern:BFV67_09225, mvu:Metvu_0638, ern:BFV67_08915, ern:BFV67_10120, ern:BFV67_21165, ern:BFV67_10490, eec:EcWSU1_03502, ern:BFV67_21605, ern:BFV67_19740, ern:BFV67_15950, ern:BFV67_03660, ern:BFV67_04330, ern:BFV67_03665, ern:BFV67_15925, ern:BFV67_04750, pfla:Pflav_073950, afri:E3E15_07200, ipo:Ilyop_2771, ern:BFV67_16395, thef:E1B22_09150, ern:BFV67_05600, eau:DI57_05665, ern:BFV67_17665, ern:BFV67_13095, ern:BFV67_18215, ern:BFV67_05595, ern:BFV67_01520, ern:BFV67_05605, ern:BFV67_05580, ern:BFV67_03815, ern:BFV67_07285, ern:BFV67_05575

Subsystem: Cysteine and methionine metabolism